Vitamin B6 metabolism in Streptococcus agalactiae GB00922
Subsystem of AGORA2 Streptococcus agalactiae GB00922, a genome-scale metabolic model of Streptococcus agalactiae GB00922, version 2.01. It holds 7 reactions and 7 genes.

reaction | equation | compartment | EC | gene rule | PMID
Erythronate 4-phosphate (4per) dehydrogenase | 4-Phospho-D-erythronate + Nicotinamide adenine dinucleotide <-> proton + Nicotinamide adenine dinucleotide - reduced + 2-Oxo-3-hydroxy-4-phosphobutanoate | cytosol | 1.1.1.290 | 1154950.3.1584_4.peg | -
O-Phospho-4-hydroxy-L-threonine:2-oxoglutarate aminotransferase | L-glutamate + 2-Oxo-3-hydroxy-4-phosphobutanoate <-> 2-Oxoglutarate + O-Phospho-4-hydroxy-L-threonine | cytosol | 2.6.1.52 | 1154950.3.1582.peg | -
4-Hydroxy-L-threonine synthase | Water + O-Phospho-4-hydroxy-L-threonine -> 4-Hydroxy-L-threonine + hydrogenphosphate | cytosol | 4.2.3.1 | SAG0359_RS118700 or WP_001029130.1 | -
Pyridoxine biosynthesis glutamine amidotransferase | Glyceraldehyde 3-phosphate + L-glutamine + D-ribulose 5-phosphate(2-) -> L-glutamate + 3 Water + proton + hydrogenphosphate + Pyridoxal 5-phosphate | cytosol | 2.4.2.- | - | -
Pyridoxamine Kinase | ATP + Pyridoxamine -> ADP + proton + Pyridoxamine 5-phosphate | cytosol | 2.7.1.35 | SAG0359_RS115165 or WP_001220331.1 | -
Pyridoxal Kinase | ATP + Pyridoxal -> ADP + proton + Pyridoxal 5-phosphate | cytosol | 2.7.1.35 | 1154950.3.152_12.peg | -
Pyridoxine Kinase | ATP + Pyridoxine -> ADP + proton + Pyridoxine 5-phosphate | cytosol | 2.7.1.35 | WP_001220331.1 or SAG0359_RS115165 | -

Genes: SAG0359_RS118700, WP_001029130.1, 1154950.3.1582.peg, 1154950.3.1584_4.peg, SAG0359_RS115165, WP_001220331.1, 1154950.3.152_12.peg